One subsystem of Model Exported from COBRA Toolbox (hongzhonglu/yeast_GEM_multi_omics_analysis), a genome-scale metabolic model of Saccharomyces cerevisiae S288C: 14 reactions and 22 genes.

1. 5-aminolevulinate synthase
   H+ + L-glycine + succinyl-CoA → 5-aminolevulinate + CO2 + CoA  (cytoplasm)
   Genes: HEM1

2. porphobilinogen synthase
   2 5-aminolevulinate → H+ + 2 H2O + porphobilinogen  (cytoplasm)
   Genes: HEM2

3. hydroxymethylbilane synthase
   H2O + 4 porphobilinogen → 4 ammonium + preuroporphyrinogen  (cytoplasm)
   Genes: HEM3

4. uroporphyrinogen-III synthase
   preuroporphyrinogen → H2O + uroporphyrinogen III  (cytoplasm)
   Genes: HEM4

5. uroporphyrinogen decarboxylase (uroporphyrinogen III)
   4 H+ + uroporphyrinogen III → 4 CO2 + coproporphyrinogen III  (cytoplasm)
   Genes: HEM12

6. coproporphyrinogen oxidase (O2 required)
   coproporphyrinogen III + 2 H+ + oxygen → 2 CO2 + 2 H2O + protoporphyrinogen  (cytoplasm)
   Genes: HEM13

7. protoporphyrinogen oxidase
   3 oxygen + 2 protoporphyrinogen → 6 H2O + 2 protoporphyrin  (cytoplasm)
   Genes: HEM14

8. ferrochelatase
   iron(2+) + protoporphyrin → ferroheme b + 2 H+  (cytoplasm)
   Genes: HEM15

9. Heme O synthase
   farnesyl diphosphate + ferroheme b + H2O → diphosphate + heme o  (cytoplasm)
   Genes: COX10

10. heme O monooxygenase
   heme o + NADH + oxygen → H2O + heme a + NAD  (cytoplasm)
   Genes: COX15 or (ARH1 and YAH1)

11. Cytochrome c apocytochrome-c-lyase
   Cytochrome c ⇌ ferroheme b + Apocytochrome c  (cytoplasm)
   Genes: CYC3 or CYT2
   Note: added after new annotation (PR #142) | MetaNetX ID curated (PR #220)

12. sirohydrochlorin dehydrogenase
   NAD + precorrin-2 → 2 H+ + NADH + sirohydrochlorin  (cytoplasm)
   Genes: MET8
   Note: model.S(601,765) curated (PR #222)

13. sirohydrochlorin ferrochetalase
   iron(2+) + sirohydrochlorin → 2 H+ + siroheme  (cytoplasm)
   Genes: MET8
   Note: model.S(601,766) curated (PR #222)

14. Fe(II):NADP+ oxidoreductase
   NADPH + 2 iron(3+) ⇌ H+ + 2 iron(2+) + NADP(+)  (cytoplasm)
   Genes: FRE8 or FRE2 or FRE1 or FRE4 or FRE7 or FRE3 or FRE5
   Note: added after new annotation (PR #142)

Genes: HEM1, HEM13, HEM15, COX15, ARH1, YAH1, COX10, HEM3, HEM2, HEM14, MET8, HEM12, HEM4, CYC3, CYT2, FRE8, FRE2, FRE1, FRE4, FRE7, FRE3, FRE5

Subsystem: Porphyrin and chlorophyll metabolism